# Metabolic pathways - Burkholderia cepacia ATCC 25416 (part 2 of 11)
KEGG pathway bcep01100
Organism: Burkholderia cepacia ATCC 25416 (Prokaryotes > Bacteria > Betaproteobacteria > Burkholderia)
Projected from a reference pathway through KEGG orthologs, so not all of it need apply to this organism.

Pentose phosphate pathway (Pentose phosphate cycle) (module M00004, complete in this genome)
1. beta-D-Glucose 6-phosphate <=> D-Glucono-1,5-lactone 6-phosphate. beta-D-Glucose 6-phosphate + NADP+ <=> D-Glucono-1,5-lactone 6-phosphate + NADPH + H+ (R02736, EC 1.1.1.363, 1.1.1.49). Catalysed by glucose-6-phosphate 1-dehydrogenase: APZ15_08500, APZ15_23515. Alternatively: beta-D-Glucose 6-phosphate + NAD+ <=> D-Glucono-1,5-lactone 6-phosphate + NADH + H+ (R10907, EC 1.1.1.363). Catalysed by glucose-6-phosphate 1-dehydrogenase: APZ15_08500, APZ15_23515.
2. D-Glucono-1,5-lactone 6-phosphate <=> 6-Phospho-D-gluconate. D-Glucono-1,5-lactone 6-phosphate + H2O <=> 6-Phospho-D-gluconate (R02035, EC 3.1.1.31). Catalysed by 6-phosphogluconolactonase: APZ15_08495; 6-phosphogluconolactonase: APZ15_16195, APZ15_16965, APZ15_38190.
3. 6-Phospho-D-gluconate <=> D-Ribulose 5-phosphate. 6-Phospho-D-gluconate + NADP+ <=> D-Ribulose 5-phosphate + CO2 + NADPH + H+ (R01528, EC 1.1.1.44). Catalysed by 6-phosphogluconate dehydrogenase: APZ15_19745. Alternatively: 6-Phospho-D-gluconate + NAD+ <=> D-Ribulose 5-phosphate + CO2 + NADH + H+ (R10221, EC 1.1.1.343). Catalysed by 6-phosphogluconate dehydrogenase: APZ15_19745.
4. D-Ribulose 5-phosphate <=> D-Xylulose 5-phosphate (R01529, EC 5.1.3.1). Catalysed by ribulose-phosphate 3-epimerase: APZ15_06235.
5. From the product of step 3: D-Ribulose 5-phosphate <=> D-Ribose 5-phosphate. D-Ribose 5-phosphate <=> D-Ribulose 5-phosphate (R01056, EC 5.3.1.6). Catalysed by ribose 5-phosphate isomerase A: APZ15_11605.
6. D-Ribose 5-phosphate + D-Xylulose 5-phosphate <=> Sedoheptulose 7-phosphate + D-Glyceraldehyde 3-phosphate. Sedoheptulose 7-phosphate + D-Glyceraldehyde 3-phosphate <=> D-Ribose 5-phosphate + D-Xylulose 5-phosphate (R01641, EC 2.2.1.1). Catalysed by transketolase: APZ15_06755, APZ15_34215, APZ15_34220, APZ15_35695.
7. Sedoheptulose 7-phosphate + D-Glyceraldehyde 3-phosphate <=> D-Erythrose 4-phosphate + D-Fructose 6-phosphate (R08575, EC 2.2.1.2). Catalysed by transaldolase: APZ15_17030.
8. D-Erythrose 4-phosphate + D-Xylulose 5-phosphate <=> D-Fructose 6-phosphate + D-Glyceraldehyde 3-phosphate. D-Fructose 6-phosphate + D-Glyceraldehyde 3-phosphate <=> D-Erythrose 4-phosphate + D-Xylulose 5-phosphate (R01067, EC 2.2.1.1). Catalysed by transketolase: APZ15_06755, APZ15_34215, APZ15_34220, APZ15_35695.
9. D-Fructose 6-phosphate <=> alpha-D-Glucose 6-phosphate. alpha-D-Glucose 6-phosphate <=> D-Fructose 6-phosphate (R13199, EC 5.3.1.9). Catalysed by glucose-6-phosphate isomerase: APZ15_14530.
10. alpha-D-Glucose 6-phosphate <=> beta-D-Glucose 6-phosphate (R02739, EC 5.3.1.9). Catalysed by glucose-6-phosphate isomerase: APZ15_14530.

Valine/isoleucine biosynthesis, pyruvate => valine / 2-oxobutanoate => isoleucine (module M00019, complete in this genome)
1. Pyruvate <=> (S)-2-Acetolactate. (S)-2-Acetolactate + CO2 <=> 2 Pyruvate (R00226, EC 2.2.1.6). Catalysed by acetolactate synthase I/II/III large subunit: APZ15_04625, APZ15_16660, APZ15_20345, APZ15_20905, APZ15_29500; acetolactate synthase I/III small subunit: APZ15_16655.
2. (S)-2-Acetolactate <=> 3-Hydroxy-3-methyl-2-oxobutanoic acid (R05071, EC 1.1.1.86). Catalysed by ketol-acid reductoisomerase: APZ15_16650.
3. 3-Hydroxy-3-methyl-2-oxobutanoic acid => (R)-2,3-Dihydroxy-3-methylbutanoate. (R)-2,3-Dihydroxy-3-methylbutanoate + NADP+ <=> 3-Hydroxy-3-methyl-2-oxobutanoic acid + NADPH + H+ (R04440, EC 1.1.1.86). Catalysed by ketol-acid reductoisomerase: APZ15_16650.
  Alternative to steps 2-3: (S)-2-Acetolactate => (R)-2,3-Dihydroxy-3-methylbutanoate. (R)-2,3-Dihydroxy-3-methylbutanoate + NADP+ <=> (S)-2-Acetolactate + NADPH + H+ (R04439, EC 1.1.1.86). Catalysed by ketol-acid reductoisomerase: APZ15_16650.
4. (R)-2,3-Dihydroxy-3-methylbutanoate <=> 3-Methyl-2-oxobutanoic acid. (R)-2,3-Dihydroxy-3-methylbutanoate <=> 3-Methyl-2-oxobutanoic acid + H2O (R04441, EC 4.2.1.9). Catalysed by dihydroxy-acid dehydratase: APZ15_00145, APZ15_18375, APZ15_22040.
5. 3-Methyl-2-oxobutanoic acid <=> L-Valine. L-Valine + 2-Oxoglutarate <=> 3-Methyl-2-oxobutanoic acid + L-Glutamate (R01214, EC 2.6.1.42). Catalysed by branched-chain amino acid aminotransferase: APZ15_01055.
6. New starting compound: 2-Oxobutanoate <=> (S)-2-Aceto-2-hydroxybutanoate. Pyruvate + 2-Oxobutanoate <=> (S)-2-Aceto-2-hydroxybutanoate + CO2 (R08648, EC 2.2.1.6). Catalysed by acetolactate synthase I/II/III large subunit: APZ15_04625, APZ15_16660, APZ15_20345, APZ15_20905, APZ15_29500; acetolactate synthase I/III small subunit: APZ15_16655.
7. (S)-2-Aceto-2-hydroxybutanoate <=> (R)-3-Hydroxy-3-methyl-2-oxopentanoate (R05069, EC 1.1.1.86). Catalysed by ketol-acid reductoisomerase: APZ15_16650.
8. (R)-3-Hydroxy-3-methyl-2-oxopentanoate => (R)-2,3-Dihydroxy-3-methylpentanoate. (R)-2,3-Dihydroxy-3-methylpentanoate + NADP+ <=> (R)-3-Hydroxy-3-methyl-2-oxopentanoate + NADPH + H+ (R05068, EC 1.1.1.86). Catalysed by ketol-acid reductoisomerase: APZ15_16650.
9. (R)-2,3-Dihydroxy-3-methylpentanoate <=> (S)-3-Methyl-2-oxopentanoic acid. (R)-2,3-Dihydroxy-3-methylpentanoate <=> (S)-3-Methyl-2-oxopentanoic acid + H2O (R05070, EC 4.2.1.9). Catalysed by dihydroxy-acid dehydratase: APZ15_00145, APZ15_18375, APZ15_22040.
10. (S)-3-Methyl-2-oxopentanoic acid <=> L-Isoleucine. L-Isoleucine + 2-Oxoglutarate <=> (S)-3-Methyl-2-oxopentanoic acid + L-Glutamate (R02199, EC 2.6.1.42). Catalysed by branched-chain amino acid aminotransferase: APZ15_01055.

Heme biosynthesis, plants and bacteria, glutamate => heme (module M00121, complete in this genome)
1. L-Glutamate <=> L-Glutamyl-tRNA(Glu). tRNA(Glu) + L-Glutamate + ATP <=> L-Glutamyl-tRNA(Glu) + Diphosphate + AMP (R05578, EC 6.1.1.17). Catalysed by glutamyl-tRNA synthetase: APZ15_15280.
2. L-Glutamyl-tRNA(Glu) <=> (S)-4-Amino-5-oxopentanoate. L-Glutamyl-tRNA(Glu) + NADPH + H+ <=> (S)-4-Amino-5-oxopentanoate + tRNA(Glu) + NADP+ (R04109, EC 1.2.1.70). Catalysed by glutamyl-tRNA reductase: APZ15_06115.
3. (S)-4-Amino-5-oxopentanoate <=> 5-Aminolevulinate. 5-Aminolevulinate <=> (S)-4-Amino-5-oxopentanoate (R02272, EC 5.4.3.8). Catalysed by glutamate-1-semialdehyde 2,1-aminomutase: APZ15_08475, APZ15_24505.
4. 5-Aminolevulinate <=> Porphobilinogen. 2 5-Aminolevulinate <=> Porphobilinogen + 2 H2O (R00036, EC 4.2.1.24). Catalysed by porphobilinogen synthase: APZ15_05485.
5. Porphobilinogen <=> Hydroxymethylbilane. 4 Porphobilinogen + H2O <=> Hydroxymethylbilane + 4 Ammonia (R00084, EC 2.5.1.61). Catalysed by hydroxymethylbilane synthase: APZ15_17420.
6. Hydroxymethylbilane <=> Uroporphyrinogen III. Hydroxymethylbilane <=> Uroporphyrinogen III + H2O (R03165, EC 4.2.1.75). Catalysed by uroporphyrinogen III methyltransferase / synthase: APZ15_17415.
7. Uroporphyrinogen III <=> Coproporphyrinogen III. Uroporphyrinogen III <=> Coproporphyrinogen III + 4 CO2 (R03197, EC 4.1.1.37). Catalysed by uroporphyrinogen decarboxylase: APZ15_04480.
8. Coproporphyrinogen III <=> Protoporphyrinogen IX. Coproporphyrinogen III + Oxygen <=> Protoporphyrinogen IX + 2 CO2 + 2 H2O (R03220, EC 1.3.3.3). Catalysed by coproporphyrinogen III oxidase: APZ15_16825. Alternatively: Coproporphyrinogen III + 2 S-Adenosyl-L-methionine <=> Protoporphyrinogen IX + 2 CO2 + 2 L-Methionine + 2 5'-Deoxyadenosine (R06895, EC 1.3.98.3). Catalysed by oxygen-independent coproporphyrinogen III oxidase: APZ15_08295.
9. Protoporphyrinogen IX <=> Protoporphyrin. Protoporphyrinogen IX + 3 Acceptor <=> Protoporphyrin + 3 Reduced acceptor (R12605, EC 1.3.99.-). Catalysed by protoporphyrinogen IX oxidase: APZ15_06865, APZ15_23575.
10. Protoporphyrin <=> Heme. Protoporphyrin + Fe2+ <=> Heme + 2 H+ (R00310, EC 4.98.1.1). Catalysed by protoporphyrin/coproporphyrin ferrochelatase: APZ15_07315.

Histidine biosynthesis, PRPP => histidine (module M00026, complete in this genome)
1. 5-Phospho-alpha-D-ribose 1-diphosphate <=> 1-(5-Phospho-D-ribosyl)-ATP. 1-(5-Phospho-D-ribosyl)-ATP + Diphosphate <=> ATP + 5-Phospho-alpha-D-ribose 1-diphosphate (R01071, EC 2.4.2.17). Catalysed by ATP phosphoribosyltransferase: hisG (APZ15_05735); ATP phosphoribosyltransferase regulatory subunit: hisZ (APZ15_13965).
2. 1-(5-Phospho-D-ribosyl)-ATP <=> Phosphoribosyl-AMP. 1-(5-Phospho-D-ribosyl)-ATP + H2O <=> Phosphoribosyl-AMP + Diphosphate (R04035, EC 3.6.1.31). Catalysed by phosphoribosyl-ATP pyrophosphohydrolase: APZ15_05780.
3. Phosphoribosyl-AMP <=> 5-(5-Phospho-D-ribosylaminoformimino)-1-(5-phosphoribosyl)-imidazole-4-carboxamide. Phosphoribosyl-AMP + H2O <=> 5-(5-Phospho-D-ribosylaminoformimino)-1-(5-phosphoribosyl)-imidazole-4-carboxamide (R04037, EC 3.5.4.19). Catalysed by phosphoribosyl-AMP cyclohydrolase: APZ15_05775.
4. 5-(5-Phospho-D-ribosylaminoformimino)-1-(5-phosphoribosyl)-imidazole-4-carboxamide <=> N-(5'-Phospho-D-1'-ribulosylformimino)-5-amino-1-(5''-phospho-D-ribosyl)-4-imidazolecarboxamide (R04640, EC 5.3.1.16). Catalysed by phosphoribosylformimino-5-aminoimidazole carboxamide ribotide isomerase: APZ15_05765.
5. N-(5'-Phospho-D-1'-ribulosylformimino)-5-amino-1-(5''-phospho-D-ribosyl)-4-imidazolecarboxamide <=> D-erythro-1-(Imidazol-4-yl)glycerol 3-phosphate. N-(5'-Phospho-D-1'-ribulosylformimino)-5-amino-1-(5''-phospho-D-ribosyl)-4-imidazolecarboxamide + L-Glutamine <=> D-erythro-1-(Imidazol-4-yl)glycerol 3-phosphate + 1-(5'-Phosphoribosyl)-5-amino-4-imidazolecarboxamide + L-Glutamate (R04558, EC 4.3.2.10). Catalysed by imidazole glycerol-phosphate synthase subunit HisF: APZ15_05770; imidazole glycerol-phosphate synthase subunit HisH: hisH (APZ15_05760).
6. D-erythro-1-(Imidazol-4-yl)glycerol 3-phosphate <=> 3-(Imidazol-4-yl)-2-oxopropyl phosphate. D-erythro-1-(Imidazol-4-yl)glycerol 3-phosphate <=> 3-(Imidazol-4-yl)-2-oxopropyl phosphate + H2O (R03457, EC 4.2.1.19). Catalysed by imidazoleglycerol-phosphate dehydratase: APZ15_05750.
7. 3-(Imidazol-4-yl)-2-oxopropyl phosphate <=> L-Histidinol phosphate. L-Histidinol phosphate + 2-Oxoglutarate <=> 3-(Imidazol-4-yl)-2-oxopropyl phosphate + L-Glutamate (R03243, EC 2.6.1.9). Catalysed by histidinol-phosphate aminotransferase: APZ15_01895, APZ15_05745, APZ15_34245.
8. L-Histidinol phosphate <=> L-Histidinol. L-Histidinol phosphate + H2O <=> L-Histidinol + Orthophosphate (R03013, EC 3.1.3.15). Catalysed by histidinol-phosphatase: APZ15_07380, APZ15_26685.
9. L-Histidinol <=> L-Histidinal. L-Histidinol + NAD+ <=> L-Histidinal + NADH + H+ (R03012, EC 1.1.1.23). Catalysed by histidinol dehydrogenase: APZ15_05740.
10. L-Histidinal <=> L-Histidine. L-Histidinal + H2O + NAD+ <=> L-Histidine + NADH + H+ (R01163, EC 1.1.1.23). Catalysed by histidinol dehydrogenase: APZ15_05740.

Lysine biosynthesis, succinyl-DAP pathway, aspartate => lysine (module M00016, complete in this genome)
1. L-Aspartate <=> 4-Phospho-L-aspartate. ATP + L-Aspartate <=> ADP + 4-Phospho-L-aspartate (R00480, EC 2.7.2.4). Catalysed by aspartate kinase: APZ15_15370.
2. 4-Phospho-L-aspartate <=> L-Aspartate 4-semialdehyde. L-Aspartate 4-semialdehyde + Orthophosphate + NADP+ <=> 4-Phospho-L-aspartate + NADPH + H+ (R02291, EC 1.2.1.11). Catalysed by aspartate-semialdehyde dehydrogenase: APZ15_19490.
3. L-Aspartate 4-semialdehyde <=> (2S,4S)-4-Hydroxy-2,3,4,5-tetrahydrodipicolinate. L-Aspartate 4-semialdehyde + Pyruvate <=> (2S,4S)-4-Hydroxy-2,3,4,5-tetrahydrodipicolinate + H2O (R10147, EC 4.3.3.7). Catalysed by 4-hydroxy-tetrahydrodipicolinate synthase: APZ15_02645, APZ15_15720, APZ15_24430, APZ15_33620, APZ15_37835.
4. (2S,4S)-4-Hydroxy-2,3,4,5-tetrahydrodipicolinate <=> 2,3,4,5-Tetrahydrodipicolinate. 2,3,4,5-Tetrahydrodipicolinate + NAD+ + H2O <=> (2S,4S)-4-Hydroxy-2,3,4,5-tetrahydrodipicolinate + NADH + H+ (R04198, EC 1.17.1.8). Catalysed by 4-hydroxy-tetrahydrodipicolinate reductase: APZ15_06830, APZ15_28890. Alternatively: 2,3,4,5-Tetrahydrodipicolinate + NADP+ + H2O <=> (2S,4S)-4-Hydroxy-2,3,4,5-tetrahydrodipicolinate + NADPH + H+ (R04199, EC 1.17.1.8). Catalysed by 4-hydroxy-tetrahydrodipicolinate reductase: APZ15_06830, APZ15_28890.
5. 2,3,4,5-Tetrahydrodipicolinate <=> N-Succinyl-2-L-amino-6-oxoheptanedioate. Succinyl-CoA + 2,3,4,5-Tetrahydrodipicolinate + H2O <=> CoA + N-Succinyl-2-L-amino-6-oxoheptanedioate (R04365, EC 2.3.1.117). Catalysed by 2,3,4,5-tetrahydropyridine-2,6-dicarboxylate N-succinyltransferase: APZ15_15115.
6. N-Succinyl-2-L-amino-6-oxoheptanedioate <=> N-Succinyl-LL-2,6-diaminoheptanedioate. N-Succinyl-LL-2,6-diaminoheptanedioate + 2-Oxoglutarate <=> N-Succinyl-2-L-amino-6-oxoheptanedioate + L-Glutamate (R04475, EC 2.6.1.17). Catalysed by acetylornithine/N-succinyldiaminopimelate aminotransferase: argD (APZ15_00370); N-succinyldiaminopimelate aminotransferase: APZ15_15110.
7. N-Succinyl-LL-2,6-diaminoheptanedioate <=> LL-2,6-Diaminoheptanedioate. N-Succinyl-LL-2,6-diaminoheptanedioate + H2O <=> Succinate + LL-2,6-Diaminoheptanedioate (R02734, EC 3.5.1.18). Catalysed by succinyl-diaminopimelate desuccinylase: APZ15_15125.
8. LL-2,6-Diaminoheptanedioate <=> meso-2,6-Diaminoheptanedioate (R02735, EC 5.1.1.7). Catalysed by diaminopimelate epimerase: APZ15_03330, APZ15_24375.
9. meso-2,6-Diaminoheptanedioate <=> L-Lysine. meso-2,6-Diaminoheptanedioate <=> L-Lysine + CO2 (R00451, EC 4.1.1.20). Catalysed by diaminopimelate decarboxylase: APZ15_28575, APZ15_34325.

Cobalamin biosynthesis, cobyrinate a,c-diamide => cobalamin (module M00122, complete in this genome)
1. Cob(II)yrinate a,c diamide <=> Adenosyl cobyrinate a,c diamide. 2 ATP + 2 Cob(II)yrinate a,c diamide + [Reduced NADPH---hemoprotein reductase] <=> 2 Triphosphate + 2 Adenosyl cobyrinate a,c diamide + [Oxidized NADPH---hemoprotein reductase] (R12184, EC 2.5.1.17). Catalysed by cob(I)alamin adenosyltransferase: APZ15_07265; cob(I)alamin adenosyltransferase: APZ15_12840.
2. Adenosyl cobyrinate a,c diamide <=> Adenosyl cobyrinate hexaamide. Adenosyl cobyrinate a,c diamide + 4 L-Glutamine + 4 ATP + 4 H2O <=> Adenosyl cobyrinate hexaamide + 4 L-Glutamate + 4 Orthophosphate + 4 ADP (R05225, EC 6.3.5.10). Catalysed by adenosylcobyric acid synthase: APZ15_00065.
3. Adenosyl cobyrinate hexaamide <=> Adenosyl cobinamide. ATP + Adenosyl cobyrinate hexaamide + (R)-1-Aminopropan-2-ol <=> ADP + Orthophosphate + Adenosyl cobinamide (R07302, EC 6.3.1.10). Catalysed by cobalamin biosynthesis protein CobC: APZ15_00080; adenosylcobinamide-phosphate synthase: APZ15_00075, APZ15_09075.
4. Adenosyl cobinamide <=> Adenosyl cobinamide phosphate. Adenosyl cobinamide + ATP <=> Adenosyl cobinamide phosphate + ADP (R05221, EC 2.7.1.156). Catalysed by adenosylcobinamide kinase / adenosylcobinamide-phosphate guanylyltransferase: APZ15_00070. Alternatively: Adenosyl cobinamide + GTP <=> Adenosyl cobinamide phosphate + GDP (R06558, EC 2.7.1.156). Catalysed by adenosylcobinamide kinase / adenosylcobinamide-phosphate guanylyltransferase: APZ15_00070.
  Alternative to steps 3-4: Adenosyl cobyrinate hexaamide <=> Adenosyl cobinamide phosphate. Adenosyl cobyrinate hexaamide + D-1-Aminopropan-2-ol O-phosphate + ATP <=> Adenosyl cobinamide phosphate + ADP + Orthophosphate (R06529, EC 6.3.1.10). Catalysed by cobalamin biosynthesis protein CobC: APZ15_00080; adenosylcobinamide-phosphate synthase: APZ15_00075, APZ15_09075.
5. Adenosyl cobinamide phosphate <=> Adenosine-GDP-cobinamide. Adenosyl cobinamide phosphate + GTP <=> Adenosine-GDP-cobinamide + Diphosphate (R05222, EC 2.7.7.62). Catalysed by adenosylcobinamide kinase / adenosylcobinamide-phosphate guanylyltransferase: APZ15_00070.
6. New starting compound: Dimethylbenzimidazole <=> N1-(5-Phospho-alpha-D-ribosyl)-5,6-dimethylbenzimidazole. Nicotinate D-ribonucleotide + Dimethylbenzimidazole <=> Nicotinate + N1-(5-Phospho-alpha-D-ribosyl)-5,6-dimethylbenzimidazole + H+ (R04148, EC 2.4.2.21). Catalysed by nicotinate-nucleotide--dimethylbenzimidazole phosphoribosyltransferase: APZ15_00100.
7. N1-(5-Phospho-alpha-D-ribosyl)-5,6-dimethylbenzimidazole <=> alpha-Ribazole. N1-(5-Phospho-alpha-D-ribosyl)-5,6-dimethylbenzimidazole + H2O <=> alpha-Ribazole + Orthophosphate (R04594, EC 3.1.3.73). Catalysed by alpha-ribazole phosphatase: APZ15_00090.
8. Adenosine-GDP-cobinamide + alpha-Ribazole <=> Cobamide coenzyme. Cobamide coenzyme + GMP <=> Adenosine-GDP-cobinamide + alpha-Ribazole (R05223, EC 2.7.8.26). Catalysed by adenosylcobinamide-GDP ribazoletransferase: APZ15_00095.

Methylcitrate cycle (module M00982, complete in this genome)
1. Oxaloacetate + Propanoyl-CoA <=> 2-Methylcitrate. 2-Methylcitrate + CoA <=> Propanoyl-CoA + Oxaloacetate + H2O (R00931, EC 2.3.3.5). Catalysed by 2-methylcitrate synthase: APZ15_24020.
2. 2-Methylcitrate <=> 2-Methyl-trans-aconitate. 2-Methylcitrate <=> 2-Methyl-trans-aconitate + H2O (R11263, EC 4.2.1.117). Catalysed by 2-methylcitrate dehydratase (2-methyl-trans-aconitate forming): APZ15_24015.
3. 2-Methyl-trans-aconitate <=> (Z)-But-2-ene-1,2,3-tricarboxylate (R11264, EC 5.3.3.-). Catalysed by 2-methylaconitate isomerase: APZ15_24010.
  Alternative to steps 2-3: 2-Methylcitrate <=> (Z)-But-2-ene-1,2,3-tricarboxylate. 2-Methylcitrate <=> (Z)-But-2-ene-1,2,3-tricarboxylate + H2O (R04424, EC 4.2.1.79). Catalysed by 2-methylcitrate dehydratase: prpD (APZ15_19640), APZ15_35195.
4. (Z)-But-2-ene-1,2,3-tricarboxylate <=> (2S,3R)-3-Hydroxybutane-1,2,3-tricarboxylate. (2S,3R)-3-Hydroxybutane-1,2,3-tricarboxylate <=> (Z)-But-2-ene-1,2,3-tricarboxylate + H2O (R04425, EC 4.2.1.99). Catalysed by aconitate hydratase 2 / 2-methylisocitrate dehydratase: APZ15_29550; aconitate hydratase A / 2-methylisocitrate dehydratase: acnA.
5. (2S,3R)-3-Hydroxybutane-1,2,3-tricarboxylate <=> Succinate. (2S,3R)-3-Hydroxybutane-1,2,3-tricarboxylate <=> Pyruvate + Succinate (R00409, EC 4.1.3.30). Catalysed by isocitrate/methylisocitrate lyase: APZ15_15205, APZ15_27635; methylisocitrate lyase: prpB (APZ15_24025).
6. Succinate <=> Fumarate. Reaction R02164 (APZ15_19605, sdhB, APZ15_19615, APZ15_19610), as in step 8 of module M00009.
7. Fumarate <=> (S)-Malate. Reaction R01082 (APZ15_16290, APZ15_09150), as in step 9 of module M00009.
8. (S)-Malate <=> Oxaloacetate. Reaction R00342 (APZ15_19625), as in step 10 of module M00009. Alternatively: Reaction R00361 (APZ15_25910), as in step 10 of module M00009.

Riboflavin biosynthesis, plants and bacteria, GTP => riboflavin/FMN/FAD (module M00125, complete in this genome)
1. GTP <=> 2,5-Diamino-6-(5-phospho-D-ribosylamino)pyrimidin-4(3H)-one. GTP + 4 H2O <=> Formate + 2,5-Diamino-6-(5-phospho-D-ribosylamino)pyrimidin-4(3H)-one + 2 Orthophosphate (R00425, EC 3.5.4.25). Catalysed by GTP cyclohydrolase II: APZ15_29360; 3,4-dihydroxy 2-butanone 4-phosphate synthase / GTP cyclohydrolase II: APZ15_08455, APZ15_31795, APZ15_37915.
2. 2,5-Diamino-6-(5-phospho-D-ribosylamino)pyrimidin-4(3H)-one <=> 5-Amino-6-(5'-phosphoribosylamino)uracil. 2,5-Diamino-6-(5-phospho-D-ribosylamino)pyrimidin-4(3H)-one + H2O <=> 5-Amino-6-(5'-phosphoribosylamino)uracil + Ammonia (R03459, EC 3.5.4.26). Catalysed by diaminohydroxyphosphoribosylaminopyrimidine deaminase / 5-amino-6-(5-phosphoribosylamino)uracil reductase: APZ15_08470.
3. 5-Amino-6-(5'-phosphoribosylamino)uracil <=> 5-Amino-6-(5'-phospho-D-ribitylamino)uracil. 5-Amino-6-(5'-phospho-D-ribitylamino)uracil + NADP+ <=> 5-Amino-6-(5'-phosphoribosylamino)uracil + NADPH + H+ (R03458, EC 1.1.1.193). Catalysed by diaminohydroxyphosphoribosylaminopyrimidine deaminase / 5-amino-6-(5-phosphoribosylamino)uracil reductase: APZ15_08470.
4. 5-Amino-6-(5'-phospho-D-ribitylamino)uracil <=> 5-Amino-6-(1-D-ribitylamino)uracil. 5-Amino-6-(5'-phospho-D-ribitylamino)uracil + H2O <=> 5-Amino-6-(1-D-ribitylamino)uracil + Orthophosphate (R07280, EC 3.1.3.104). Catalysed by FMN hydrolase / 5-amino-6-(5-phospho-D-ribitylamino)uracil phosphatase: APZ15_21480.
5. New starting compound: D-Ribulose 5-phosphate <=> L-3,4-Dihydroxybutan-2-one 4-phosphate. D-Ribulose 5-phosphate <=> L-3,4-Dihydroxybutan-2-one 4-phosphate + Formate (R07281, EC 4.1.99.12). Catalysed by 3,4-dihydroxy 2-butanone 4-phosphate synthase: APZ15_01310; 3,4-dihydroxy 2-butanone 4-phosphate synthase / GTP cyclohydrolase II: APZ15_08455, APZ15_31795, APZ15_37915.
6. 5-Amino-6-(1-D-ribitylamino)uracil + L-3,4-Dihydroxybutan-2-one 4-phosphate <=> 6,7-Dimethyl-8-(D-ribityl)lumazine. 5-Amino-6-(1-D-ribitylamino)uracil + L-3,4-Dihydroxybutan-2-one 4-phosphate <=> 6,7-Dimethyl-8-(D-ribityl)lumazine + 2 H2O + Orthophosphate (R04457, EC 2.5.1.78). Catalysed by 6,7-dimethyl-8-ribityllumazine synthase: APZ15_08450.
7. 6,7-Dimethyl-8-(D-ribityl)lumazine <=> Riboflavin. 2 6,7-Dimethyl-8-(D-ribityl)lumazine <=> Riboflavin + 5-Amino-6-(1-D-ribitylamino)uracil (R00066, EC 2.5.1.9). Catalysed by riboflavin synthase: APZ15_20280.
8. Riboflavin <=> FMN. ATP + Riboflavin <=> ADP + FMN (R00549, EC 2.7.1.26). Catalysed by riboflavin kinase / FMN adenylyltransferase: APZ15_00470.
9. FMN <=> FAD. ATP + FMN <=> Diphosphate + FAD (R00161, EC 2.7.7.2). Catalysed by riboflavin kinase / FMN adenylyltransferase: APZ15_00470.

Leucine degradation, leucine => acetoacetate + acetyl-CoA (module M00036, complete in this genome)
1. L-Leucine <=> 4-Methyl-2-oxopentanoate. L-Leucine + 2-Oxoglutarate <=> 4-Methyl-2-oxopentanoate + L-Glutamate (R01090, EC 2.6.1.42). Catalysed by branched-chain amino acid aminotransferase: APZ15_01055.
2. 4-Methyl-2-oxopentanoate + Enzyme N6-(lipoyl)lysine => [Dihydrolipoyllysine-residue (2-methylpropanoyl)transferase] S-(3-methylbutanoyl)dihydrolipoyllysine. 4-Methyl-2-oxopentanoate + Thiamin diphosphate <=> 3-Methyl-1-hydroxybutyl-ThPP + CO2 (R07601, EC 1.2.4.4). Catalysed by 2-oxoisovalerate dehydrogenase E1 component subunit alpha: APZ15_09885; 2-oxoisovalerate dehydrogenase E1 component subunit beta: APZ15_09890. Then: 3-Methyl-1-hydroxybutyl-ThPP + Enzyme N6-(lipoyl)lysine <=> [Dihydrolipoyllysine-residue (2-methylpropanoyl)transferase] S-(3-methylbutanoyl)dihydrolipoyllysine + Thiamin diphosphate (R07602, EC 1.2.4.4). Catalysed by 2-oxoisovalerate dehydrogenase E1 component subunit alpha: APZ15_09885; 2-oxoisovalerate dehydrogenase E1 component subunit beta: APZ15_09890.
3. [Dihydrolipoyllysine-residue (2-methylpropanoyl)transferase] S-(3-methylbutanoyl)dihydrolipoyllysine <=> 3-Methylbutanoyl-CoA + Enzyme N6-(dihydrolipoyl)lysine. 3-Methylbutanoyl-CoA + Enzyme N6-(dihydrolipoyl)lysine <=> CoA + [Dihydrolipoyllysine-residue (2-methylpropanoyl)transferase] S-(3-methylbutanoyl)dihydrolipoyllysine (R04097, EC 2.3.1.168). Catalysed by 2-oxoisovalerate dehydrogenase E2 component (dihydrolipoyl transacylase): APZ15_09895.
4. Enzyme N6-(dihydrolipoyl)lysine <=> Enzyme N6-(lipoyl)lysine. Reaction R07618 (APZ15_09900, APZ15_11385, APZ15_15915, APZ15_37905), as in step 6 of module M00009.
5. From the product of step 3: 3-Methylbutanoyl-CoA <=> 3-Methylcrotonyl-CoA. 3-Methylbutanoyl-CoA + FAD <=> 3-Methylcrotonyl-CoA + FADH2 (R04095, EC 1.3.8.4, 1.3.8.7). Catalysed by acyl-CoA dehydrogenase: APZ15_12915, APZ15_17935, APZ15_25690, APZ15_34310; isovaleryl-CoA dehydrogenase: APZ15_22670, APZ15_32790.
6. 3-Methylcrotonyl-CoA <=> 3-Methylglutaconyl-CoA. ATP + 3-Methylcrotonyl-CoA + HCO3- <=> ADP + Orthophosphate + 3-Methylglutaconyl-CoA (R04138, EC 6.4.1.4). Catalysed by 3-methylcrotonyl-CoA carboxylase alpha subunit: APZ15_22655; 3-methylcrotonyl-CoA carboxylase beta subunit: APZ15_22665.
7. 3-Methylglutaconyl-CoA <=> (S)-3-Hydroxy-3-methylglutaryl-CoA. (S)-3-Hydroxy-3-methylglutaryl-CoA <=> 3-Methylglutaconyl-CoA + H2O (R02085, EC 4.2.1.18). Catalysed by methylglutaconyl-CoA hydratase: APZ15_22660, APZ15_30460.
8. (S)-3-Hydroxy-3-methylglutaryl-CoA <=> Acetoacetate. (S)-3-Hydroxy-3-methylglutaryl-CoA <=> Acetyl-CoA + Acetoacetate (R01360, EC 4.1.3.4). Catalysed by hydroxymethylglutaryl-CoA lyase: APZ15_02700, APZ15_13095, APZ15_23800.

Gluconeogenesis, oxaloacetate => fructose-6P (module M00003, complete in this genome)
1. Oxaloacetate <=> Phosphoenolpyruvate. GTP + Oxaloacetate <=> GDP + Phosphoenolpyruvate + CO2 (R00431, EC 4.1.1.32). Catalysed by phosphoenolpyruvate carboxykinase (GTP): APZ15_31380. Alternatively: ITP + Oxaloacetate <=> IDP + Phosphoenolpyruvate + CO2 (R00726, EC 4.1.1.32). Catalysed by phosphoenolpyruvate carboxykinase (GTP): APZ15_31380.
2. Phosphoenolpyruvate <=> 2-Phospho-D-glycerate. 2-Phospho-D-glycerate <=> Phosphoenolpyruvate + H2O (R00658, EC 4.2.1.11). Catalysed by enolase 1/2/3: eno (APZ15_15780).
3. 2-Phospho-D-glycerate <=> 3-Phospho-D-glycerate (R01518, EC 5.4.2.11). Catalysed by 2,3-bisphosphoglycerate-dependent phosphoglycerate mutase: gpmA (APZ15_02165); 2,3-bisphosphoglycerate-dependent phosphoglycerate mutase: APZ15_07000.
4. 3-Phospho-D-glycerate <=> 3-Phospho-D-glyceroyl phosphate. ATP + 3-Phospho-D-glycerate <=> ADP + 3-Phospho-D-glyceroyl phosphate (R01512, EC 2.7.2.3). Catalysed by phosphoglycerate kinase: APZ15_01040.
5. 3-Phospho-D-glyceroyl phosphate <=> D-Glyceraldehyde 3-phosphate. D-Glyceraldehyde 3-phosphate + Orthophosphate + NAD+ <=> 3-Phospho-D-glyceroyl phosphate + NADH + H+ (R01061, EC 1.2.1.12). Catalysed by glyceraldehyde 3-phosphate dehydrogenase (phosphorylating): gapA (APZ15_06760).
6. D-Glyceraldehyde 3-phosphate <=> Glycerone phosphate (R01015, EC 5.3.1.1). Catalysed by triosephosphate isomerase (TIM): APZ15_16595.
7. Glycerone phosphate + D-Glyceraldehyde 3-phosphate <=> D-Fructose 1,6-bisphosphate. D-Fructose 1,6-bisphosphate <=> Glycerone phosphate + D-Glyceraldehyde 3-phosphate (R01068, EC 4.1.2.13). Catalysed by fructose-bisphosphate aldolase, class II: APZ15_01030.
8. D-Fructose 1,6-bisphosphate <=> D-Fructose 6-phosphate. D-Fructose 1,6-bisphosphate + H2O <=> D-Fructose 6-phosphate + Orthophosphate (R00762, EC 3.1.3.11). Catalysed by fructose-1,6-bisphosphatase I: APZ15_08770.

Ubiquinone biosynthesis, prokaryotes, chorismate (+ polyprenyl-PP) => ubiquinol (module M00117, complete in this genome)
1. Chorismate <=> 4-Hydroxybenzoate. 4-Hydroxybenzoate + Pyruvate <=> Chorismate (R01302, EC 4.1.3.40). Catalysed by chorismate lyase: APZ15_17080; chorismate lyase / 3-hydroxybenzoate synthase: APZ15_01650.
2. 4-Hydroxybenzoate + all-trans-Polyprenyl diphosphate <=> 4-Hydroxy-3-polyprenylbenzoate. all-trans-Polyprenyl diphosphate + 4-Hydroxybenzoate <=> 4-Hydroxy-3-polyprenylbenzoate + Diphosphate (R05000, EC 2.5.1.39). Catalysed by 4-hydroxybenzoate polyprenyltransferase: APZ15_07230.
3. 4-Hydroxy-3-polyprenylbenzoate <=> 2-Polyprenylphenol. 2-Polyprenylphenol + CO2 <=> 4-Hydroxy-3-polyprenylbenzoate (R04985, EC 4.1.1.98). Catalysed by 4-hydroxy-3-polyprenylbenzoate decarboxylase: APZ15_08430; flavin prenyltransferase: APZ15_06095.
4. 2-Polyprenylphenol <=> 2-Polyprenyl-6-hydroxyphenol. 2-Polyprenylphenol + NADPH + H+ + Oxygen <=> 2-Polyprenyl-6-hydroxyphenol + NADP+ + H2O (R08768, EC 1.14.13.240). Catalysed by 2-polyprenylphenol 6-hydroxylase: APZ15_06180.
5. 2-Polyprenyl-6-hydroxyphenol <=> 2-Polyprenyl-6-methoxyphenol. 2-Polyprenyl-6-hydroxyphenol + S-Adenosyl-L-methionine <=> 2-Polyprenyl-6-methoxyphenol + S-Adenosyl-L-homocysteine (R08769, EC 2.1.1.222). Catalysed by 2-polyprenyl-6-hydroxyphenyl methylase / 3-demethylubiquinone-9 3-methyltransferase: APZ15_08890.
6. 2-Polyprenyl-6-methoxyphenol <=> 2-Methoxy-6-all-trans-polyprenyl-1,4-benzoquinol. 2-Polyprenyl-6-methoxyphenol + Oxygen <=> 2-Methoxy-6-all-trans-polyprenyl-1,4-benzoquinol + H2O (R12658, EC 1.14.13.-). Catalysed by 2-octaprenyl-6-methoxyphenol hydroxylase: APZ15_07045.
7. 2-Methoxy-6-all-trans-polyprenyl-1,4-benzoquinol <=> 5-Methoxy-2-methyl-3-(all-trans-polyprenyl)benzene-1,4-diol. S-Adenosyl-L-methionine + 2-Methoxy-6-all-trans-polyprenyl-1,4-benzoquinol <=> S-Adenosyl-L-homocysteine + 5-Methoxy-2-methyl-3-(all-trans-polyprenyl)benzene-1,4-diol (R09737, EC 2.1.1.201). Catalysed by demethylmenaquinone methyltransferase / 2-methoxy-6-polyprenyl-1,4-benzoquinol methylase: APZ15_01520.
8. 5-Methoxy-2-methyl-3-(all-trans-polyprenyl)benzene-1,4-diol <=> 3-Demethylubiquinol. 5-Methoxy-2-methyl-3-(all-trans-polyprenyl)benzene-1,4-diol + Reduced acceptor + Oxygen <=> 3-Demethylubiquinol + Acceptor + H2O (R12067, EC 1.14.99.60). Catalysed by 3-demethoxyubiquinol 3-hydroxylase: APZ15_06320.
9. 3-Demethylubiquinol <=> Ubiquinol. S-Adenosyl-L-methionine + 3-Demethylubiquinol <=> S-Adenosyl-L-homocysteine + Ubiquinol (R12657, EC 2.1.1.64). Catalysed by 2-polyprenyl-6-hydroxyphenyl methylase / 3-demethylubiquinone-9 3-methyltransferase: APZ15_08890.

Deoxyribonucleotide biosynthesis, ADP/GDP/CDP/UDP => dATP/dGTP/dCTP/dUTP (module M00053, complete in this genome)
1. ADP <=> dADP. dADP + Thioredoxin disulfide + H2O <=> Thioredoxin + ADP (R02017, EC 1.17.4.1). Catalysed by ribonucleoside-diphosphate reductase alpha chain: APZ15_06540; ribonucleoside-diphosphate reductase beta chain: APZ15_06545.
2. dADP <=> dATP. ATP + dADP <=> ADP + dATP (R01137, EC 2.7.4.6). Catalysed by nucleoside-diphosphate kinase: APZ15_14030.
3. New starting compound: GDP <=> dGDP. dGDP + Thioredoxin disulfide + H2O <=> GDP + Thioredoxin (R02019, EC 1.17.4.1). Catalysed by ribonucleoside-diphosphate reductase alpha chain: APZ15_06540; ribonucleoside-diphosphate reductase beta chain: APZ15_06545.
4. dGDP <=> dGTP. ATP + dGDP <=> ADP + dGTP (R01857, EC 2.7.4.6). Catalysed by nucleoside-diphosphate kinase: APZ15_14030.
